One subsystem of 1671629.0 (lanl/friendlyNets), a genome-scale metabolic model of Syntrophomonas sp. DTU018: 3 reactions and 3 genes.
The model file names no subsystems; reactions are grouped by the subsystem or pathway that their identifiers have in BiGG, VMH, KEGG or MetaCyc, so a group may be only a fragment of its pathway.

1. acetaldehyde:NAD+ oxidoreductase (CoA-acetylating), EC 1.2.1.10
   Acetaldehyde + NAD + CoA ⇌ NADH + Acetyl-CoA + H+  (cytosol)
   Genes: HCF72091.1 or HCF72091.1

2. (S)-3-hydroxyacyl-CoA:NAD+ oxidoreductase, EC 1.1.1.157, 1.1.1.35
   (3S)-3-Hydroxyadipyl-CoA + NAD + 4 H+ ⇌ 3-Oxoadipyl-CoA + NADH  (cytosol)
   Genes: HCF71485.1

3. L-Phenylalanine:2-oxoglutarate aminotransferase, EC 2.6.1.1, 2.6.1.5, 2.6.1.57
   2-Oxoglutarate + L-Phenylalanine ⇌ L-Glutamate + Phenylpyruvate  (cytosol)
   Genes: HCF71836.1

Subsystem: Phenylalanine metabolism